One subsystem of Staphylococcus_aureus_subsp._aureus_N315_SEED_model (yw595/SEED), a genome-scale metabolic model of Staphylococcus aureus subsp. aureus N315: 6 reactions and 5 genes.

1. Deoxyguanosine:orthophosphate ribosyltransferase, EC 2.4.2.4
   Phosphate + H+ + Deoxyguanosine <=> Guanine + deoxyribose-1-phosphate  (cytosol)
   Genes: (peg.134) or (peg.2007)

2. Deoxyadenosine:orthophosphate ribosyltransferase, EC 2.4.2.4
   Phosphate + H+ + Deoxyadenosine <=> Adenine + deoxyribose-1-phosphate  (cytosol)
   Genes: (peg.134) or (peg.2007)

3. 2-Deoxy-D-ribose 1-phosphate 1,5-phosphomutase, EC 5.4.2.7
   deoxyribose-1-phosphate <=> deoxyribose-5-phosphate  (cytosol)
   Genes: peg.137

4. 2-Deoxy-D-ribose-5-phosphate acetaldehyde-lyase, EC 4.1.2.4
   deoxyribose-5-phosphate <=> Acetaldehyde + Glyceraldehyde3-phosphate  (cytosol)
   Genes: peg.2006

5. Deoxyribokinase, EC 2.7.1.15
   ADP + deoxyribose-5-phosphate <=> ATP + Thyminose  (cytosol)
   Genes: peg.265

6. D-Ribose 1,5-phosphomutase, EC 5.4.2.7
   Ribose 1-phosphate <=> ribose-5-phosphate  (cytosol)
   Genes: peg.137

Subsystem: Deoxyribose and Deoxynucleoside Catabolism